Pathway: Fatty acid degradation - Pseudoalteromonas sp. R3
KEGG pathway psrr00071
Organism: Pseudoalteromonas sp. R3 (Prokaryotes > Bacteria > other Gammaproteobacteria > Pseudoalteromonas)
Genes are placed on KEGG's reference pathway by orthology. The organism may not use every step.
Class: Metabolism > Lipid metabolism

[beta-Oxidation (module M00087, complete in this genome)]
1) Palmitoyl-CoA => trans-Hexadec-2-enoyl-CoA. Palmitoyl-CoA + FAD <=> trans-Hexadec-2-enoyl-CoA + FADH2 (R01279, EC 1.3.99.-). Catalysed by acyl-CoA dehydrogenase: ELR70_01465, ELR70_10260, ELR70_12655.
2) trans-Hexadec-2-enoyl-CoA <=> (S)-3-Hydroxyhexadecanoyl-CoA. (S)-3-Hydroxyhexadecanoyl-CoA <=> trans-Hexadec-2-enoyl-CoA + H2O (R04738, EC 4.2.1.17). Catalysed by 3-hydroxyacyl-CoA dehydrogenase / enoyl-CoA hydratase / 3-hydroxybutyryl-CoA epimerase / enoyl-CoA isomerase: fadB (ELR70_04955).
3) (S)-3-Hydroxyhexadecanoyl-CoA <=> 3-Oxopalmitoyl-CoA. (S)-3-Hydroxyhexadecanoyl-CoA + NAD+ <=> 3-Oxopalmitoyl-CoA + NADH + H+ (R04737, EC 1.1.1.35). Catalysed by 3-hydroxyacyl-CoA dehydrogenase / enoyl-CoA hydratase / 3-hydroxybutyryl-CoA epimerase / enoyl-CoA isomerase: fadB.
4) 3-Oxopalmitoyl-CoA <=> Tetradecanoyl-CoA + Acetyl-CoA. Tetradecanoyl-CoA + Acetyl-CoA <=> CoA + 3-Oxopalmitoyl-CoA (R03991, EC 2.3.1.16). Catalysed by acetyl-CoA acyltransferase: fadA (ELR70_04950), fadI (ELR70_12210).
5) Tetradecanoyl-CoA => trans-Tetradec-2-enoyl-CoA. Tetradecanoyl-CoA + FAD <=> trans-Tetradec-2-enoyl-CoA + FADH2 (R03990, EC 1.3.99.-). Catalysed by acyl-CoA dehydrogenase: ELR70_01465, ELR70_10260, ELR70_12655.
6) trans-Tetradec-2-enoyl-CoA <=> (S)-3-Hydroxytetradecanoyl-CoA. (S)-3-Hydroxytetradecanoyl-CoA <=> trans-Tetradec-2-enoyl-CoA + H2O (R04740, EC 4.2.1.17). Catalysed by 3-hydroxyacyl-CoA dehydrogenase / enoyl-CoA hydratase / 3-hydroxybutyryl-CoA epimerase / enoyl-CoA isomerase: fadB.
7) (S)-3-Hydroxytetradecanoyl-CoA <=> 3-Oxotetradecanoyl-CoA. (S)-3-Hydroxytetradecanoyl-CoA + NAD+ <=> 3-Oxotetradecanoyl-CoA + NADH (R04739, EC 1.1.1.35). Catalysed by 3-hydroxyacyl-CoA dehydrogenase / enoyl-CoA hydratase / 3-hydroxybutyryl-CoA epimerase / enoyl-CoA isomerase: fadB.
8) 3-Oxotetradecanoyl-CoA <=> Lauroyl-CoA + Acetyl-CoA. Lauroyl-CoA + Acetyl-CoA <=> CoA + 3-Oxotetradecanoyl-CoA (R03858, EC 2.3.1.16). Catalysed by acetyl-CoA acyltransferase: fadA, fadI.
9) Lauroyl-CoA => 2-trans-Dodecenoyl-CoA. Lauroyl-CoA + FAD <=> 2-trans-Dodecenoyl-CoA + FADH2 (R03857, EC 1.3.99.-). Catalysed by acyl-CoA dehydrogenase: ELR70_01465, ELR70_10260, ELR70_12655.
10) 2-trans-Dodecenoyl-CoA <=> (S)-3-Hydroxydodecanoyl-CoA. (S)-3-Hydroxydodecanoyl-CoA <=> 2-trans-Dodecenoyl-CoA + H2O (R04170, EC 4.2.1.17). Catalysed by 3-hydroxyacyl-CoA dehydrogenase / enoyl-CoA hydratase / 3-hydroxybutyryl-CoA epimerase / enoyl-CoA isomerase: fadB.
11) (S)-3-Hydroxydodecanoyl-CoA <=> 3-Oxododecanoyl-CoA. (S)-3-Hydroxydodecanoyl-CoA + NAD+ <=> 3-Oxododecanoyl-CoA + NADH + H+ (R04741, EC 1.1.1.35). Catalysed by 3-hydroxyacyl-CoA dehydrogenase / enoyl-CoA hydratase / 3-hydroxybutyryl-CoA epimerase / enoyl-CoA isomerase: fadB.
12) 3-Oxododecanoyl-CoA <=> Decanoyl-CoA + Acetyl-CoA. Decanoyl-CoA + Acetyl-CoA <=> CoA + 3-Oxododecanoyl-CoA (R04742, EC 2.3.1.16). Catalysed by acetyl-CoA acyltransferase: fadA, fadI.
13) Decanoyl-CoA => trans-Dec-2-enoyl-CoA. Decanoyl-CoA + FAD <=> trans-Dec-2-enoyl-CoA + FADH2 (R04754, EC 1.3.99.-). Catalysed by acyl-CoA dehydrogenase: ELR70_01465, ELR70_10260, ELR70_12655.
14) trans-Dec-2-enoyl-CoA <=> (S)-Hydroxydecanoyl-CoA. (S)-Hydroxydecanoyl-CoA <=> trans-Dec-2-enoyl-CoA + H2O (R04744, EC 4.2.1.17). Catalysed by 3-hydroxyacyl-CoA dehydrogenase / enoyl-CoA hydratase / 3-hydroxybutyryl-CoA epimerase / enoyl-CoA isomerase: fadB.
15) (S)-Hydroxydecanoyl-CoA <=> 3-Oxodecanoyl-CoA. Reaction R04743. No gene is listed for this step.
16) 3-Oxodecanoyl-CoA <=> Octanoyl-CoA + Acetyl-CoA. Octanoyl-CoA + Acetyl-CoA <=> CoA + 3-Oxodecanoyl-CoA (R03778, EC 2.3.1.16). Catalysed by acetyl-CoA acyltransferase: fadA, fadI.
17) Octanoyl-CoA => trans-Oct-2-enoyl-CoA. Octanoyl-CoA + FAD <=> trans-Oct-2-enoyl-CoA + FADH2 (R03777, EC 1.3.99.-). Catalysed by acyl-CoA dehydrogenase: ELR70_01465, ELR70_10260, ELR70_12655.
18) trans-Oct-2-enoyl-CoA <=> (S)-3-Hydroxyoctanoyl-CoA. (S)-3-Hydroxyoctanoyl-CoA <=> trans-Oct-2-enoyl-CoA + H2O (R04746, EC 4.2.1.17). Catalysed by 3-hydroxyacyl-CoA dehydrogenase / enoyl-CoA hydratase / 3-hydroxybutyryl-CoA epimerase / enoyl-CoA isomerase: fadB.
19) (S)-3-Hydroxyoctanoyl-CoA <=> 3-Oxooctanoyl-CoA. (S)-3-Hydroxyoctanoyl-CoA + NAD+ <=> 3-Oxooctanoyl-CoA + NADH + H+ (R04745, EC 1.1.1.35). Catalysed by 3-hydroxyacyl-CoA dehydrogenase / enoyl-CoA hydratase / 3-hydroxybutyryl-CoA epimerase / enoyl-CoA isomerase: fadB.
20) 3-Oxooctanoyl-CoA <=> Hexanoyl-CoA + Acetyl-CoA. Hexanoyl-CoA + Acetyl-CoA <=> CoA + 3-Oxooctanoyl-CoA (R04747, EC 2.3.1.16). Catalysed by acetyl-CoA acyltransferase: fadA, fadI.
21) Hexanoyl-CoA => trans-Hex-2-enoyl-CoA. Hexanoyl-CoA + FAD <=> trans-Hex-2-enoyl-CoA + FADH2 (R04751, EC 1.3.99.-). Catalysed by acyl-CoA dehydrogenase: ELR70_01465, ELR70_10260, ELR70_12655.
22) trans-Hex-2-enoyl-CoA <=> (S)-Hydroxyhexanoyl-CoA. (S)-Hydroxyhexanoyl-CoA <=> trans-Hex-2-enoyl-CoA + H2O (R04749, EC 4.2.1.17). Catalysed by 3-hydroxyacyl-CoA dehydrogenase / enoyl-CoA hydratase / 3-hydroxybutyryl-CoA epimerase / enoyl-CoA isomerase: fadB.
23) (S)-Hydroxyhexanoyl-CoA <=> 3-Oxohexanoyl-CoA. (S)-Hydroxyhexanoyl-CoA + NAD+ <=> 3-Oxohexanoyl-CoA + NADH + H+ (R04748, EC 1.1.1.35). Catalysed by 3-hydroxyacyl-CoA dehydrogenase / enoyl-CoA hydratase / 3-hydroxybutyryl-CoA epimerase / enoyl-CoA isomerase: fadB.
24) 3-Oxohexanoyl-CoA <=> Butanoyl-CoA + Acetyl-CoA. Acetyl-CoA + Butanoyl-CoA <=> CoA + 3-Oxohexanoyl-CoA (R01177, EC 2.3.1.16, 2.3.1.9). Catalysed by acetyl-CoA C-acetyltransferase: ELR70_16300; acetyl-CoA acyltransferase: fadA, fadI.
25) Butanoyl-CoA => Crotonoyl-CoA. Butanoyl-CoA + FAD <=> FADH2 + Crotonoyl-CoA (R01175, EC 1.3.99.-). Catalysed by acyl-CoA dehydrogenase: ELR70_01465, ELR70_10260, ELR70_12655.
26) Crotonoyl-CoA <=> (S)-3-Hydroxybutanoyl-CoA. (S)-3-Hydroxybutanoyl-CoA <=> Crotonoyl-CoA + H2O (R03026, EC 4.2.1.17). Catalysed by 3-hydroxyacyl-CoA dehydrogenase / enoyl-CoA hydratase / 3-hydroxybutyryl-CoA epimerase / enoyl-CoA isomerase: fadB.
27) (S)-3-Hydroxybutanoyl-CoA <=> Acetoacetyl-CoA. (S)-3-Hydroxybutanoyl-CoA + NAD+ <=> Acetoacetyl-CoA + NADH + H+ (R01975, EC 1.1.1.35). Catalysed by 3-hydroxyacyl-CoA dehydrogenase / enoyl-CoA hydratase / 3-hydroxybutyryl-CoA epimerase / enoyl-CoA isomerase: fadB.
28) Acetoacetyl-CoA <=> Acetyl-CoA. 2 Acetyl-CoA <=> CoA + Acetoacetyl-CoA (R00238, EC 2.3.1.16, 2.3.1.9). Catalysed by acetyl-CoA C-acetyltransferase: ELR70_16300; acetyl-CoA acyltransferase: fadA, fadI.

[Further reactions]
  Hexadecanoic acid <=> Palmitoyl-CoA. ATP + Hexadecanoic acid + CoA <=> AMP + Palmitoyl-CoA + Diphosphate (R01280, EC 6.2.1.3). Catalysed by long-chain-fatty-acid---CoA ligase: fadD (ELR70_01825), ELR70_18775.
  (S)-3-Hydroxybutanoyl-CoA <=> (R)-3-Hydroxybutanoyl-CoA (R03276, EC 5.1.2.3). Catalysed by 3-hydroxyacyl-CoA dehydrogenase / enoyl-CoA hydratase / 3-hydroxybutyryl-CoA epimerase / enoyl-CoA isomerase: fadB.
  cis,cis-3,6-Dodecadienoyl-CoA <=> trans,cis-Lauro-2,6-dienoyl-CoA (R04756, EC 5.3.3.8). Catalysed by 3-hydroxyacyl-CoA dehydrogenase / enoyl-CoA hydratase / 3-hydroxybutyryl-CoA epimerase / enoyl-CoA isomerase: fadB.
  Primary alcohol <=> Aldehyde. Primary alcohol + NAD+ <=> Aldehyde + NADH + H+ (R00623, EC 1.1.1.1). Catalysed by alcohol dehydrogenase: ELR70_18195; S-(hydroxymethyl)glutathione dehydrogenase / alcohol dehydrogenase: ELR70_12810; alcohol dehydrogenase, propanol-preferring: adhP (ELR70_00865).

[Modules complete in this genome]
  beta-Oxidation, acyl-CoA synthesis (M00086)
  beta-Oxidation (M00087)
